AGORA2 Streptococcus pyogenes A20: Glutamate metabolism
Organism: Streptococcus pyogenes A20
3 reactions and 2 genes.

1. glutamate racemase (GLUR), EC 5.1.1.3
   D-Glutamate ⇌ L-glutamate  (cytosol)
   Genes: A20_RS01680
   MetaNetX MNXR31606

2. Glutamine Synthetase (GLNS), EC 6.3.1.2
   ATP + L-glutamate + Ammonium → ADP + L-glutamine + H+ + phosphate  (cytosol)
   Genes: A20_RS07885
   Rhea 16172; KEGG R00253; MetaNetX MNXR100024

3. 1-pyrroline-5-carboxylate dehydrogenase (P5CD), EC 1.5.1.12
   1-Pyrroline-5-carboxylate + 2 H2O + NAD+ → L-glutamate + H+ + NADH  (cytosol)
   MetaNetX MNXR69619

Genes: A20_RS07885, A20_RS01680